Methane metabolism in Listeria monocytogenes serotype 4b str. 81-0558
Subsystem of 1196159.3 (emmamglass/PATHGENN), a genome-scale metabolic model of Listeria monocytogenes serotype 4b str. 81-0558. It holds 7 reactions and 11 genes.
The model file names no subsystems; reactions are grouped by the subsystem or pathway that their identifiers have in BiGG, VMH, KEGG or MetaCyc, so a group may be only a fragment of its pathway.
The model names genes by KEGG entries, such as jeo:JMA_08730. These are probably homologs, not this organism's own genes.

1. D-Arabino-Hex-3-Ulose-6-Phosphate Isomerase (rxn03644_c), EC 5.3.1.27
   D-arabino-6-Phospho-hex-3-ulose ⇌ D-fructose-6-phosphate  (cytosol)
   Genes: jeo:JMA_08730 or ciu:G4D55_20120

2. Fructose-1,6-Bisphosphatase, Putative / D-Fructose-1,6-Bisphosphate 1-Phosphohydrolase, Putative / Fbpase, Putative (rxn31218_c), EC 3.1.3.11
   H2O + D-fructose-1,6-bisphosphate ⇌ Phosphate + D-fructose-6-phosphate  (cytosol)
   Genes: lmf:LMOf2365_0847

3. Phosphofructokinase (rxn34257_c), EC 2.7.1.11
   ATP + D-fructose-6-phosphate ⇌ ADP + H+ + D-fructose-1,6-bisphosphate  (cytosol)
   Genes: lmo:lmo1571

4. Fructose-Bisphosphate Aldolase, Putative (rxn31335_c), EC 4.1.2.13
   Glycerone-phosphate + Glyceraldehyde3-phosphate ⇌ D-fructose-1,6-bisphosphate  (cytosol)
   Genes: lmf:LMOf2365_2168 or lmf:LMOf2365_2167 or lmf:LMOf2365_0379

5. 5,10-methylenetetrahydromethanopterin:glycine hydroxymethyltransferase (rxn15964_c), EC 2.1.2.-, 2.1.2.1
   H4MPT + L-Serine ⇌ 5,10-Methylenetetrahydromethanopterin + H2O + Glycine  (cytosol)
   Genes: lmf:LMOf2365_2512 or rgl:CS053_14505

6. S-FORMYLGLUTATHIONE-HYDROLASE-RXN (rxn38706_c), EC 3.1.2.12
   S-Formylglutathione + H2O ⇌ GSH + Formate + H+  (cytosol)
   Genes: oai:OLEAN_C09750

7. (2S)-Lactyl-2-Diphospho-5'-Guanosine:7,8-Didemethyl-8-Hydroxy-5-Deazariboflavin Lactylphosphotransferase (rxn16235_c), EC 2.7.8.28
   7,8-didemethyl-8-hydroxy-5-deazariboflavin + lactyl-(2)-diphospho-(5')-guanosine → 10-[(2S,3S,4R)-5-{[(1S)-1-carboxylatoethyl phosphonato]oxy}-2,3,4-trihydroxypentyl]-8-hydroxy- 2,4-dioxo-2H,3H,4H,10H-pyrimido[4,5-b]quinolin-3-ide + H+ + GMP  (cytosol)
   Genes: mfv:Mfer_0319